One subsystem of CH (cumbof/muODE), a genome-scale metabolic model of an organism or community that the file does not name: 12 reactions and 2 genes.

- L-Tyrosine + 4-methylthio 2-oxobutyrate <-> L-Methionine + p-hydroxyphenylpyruvate in the cytosol. methionine aminotransferase (EC 2.6.1.1, 2.6.1.57, 2.6.1.5, 2.6.1.27), encoded by CP036523_1_1807 or CP036523_1_2234.
- L-Glutamate + 4-methylthio 2-oxobutyrate <-> L-Methionine + 2-Oxoglutarate in the cytosol. 2-keto-4-methylthiobutyrate transamination (EC 2.6.1.1, 2.6.1.57, 2.6.1.27), encoded by CP036523_1_1807 or CP036523_1_2234. KEGG R07396; MetaNetX MNXR95923.
- 2-Oxoglutarate + L-Aspartate <-> Oxaloacetate + L-Glutamate in the cytosol. L-Aspartate:2-oxoglutarate aminotransferase (EC 2.6.1.1, 2.6.1.57, 2.6.1.27), encoded by CP036523_1_1807 or CP036523_1_2234. KEGG R00355; MetaNetX MNXR96079.
- 2-Oxoglutarate + L-Tryptophan <-> L-Glutamate + Indolepyruvate in the cytosol. L-Tryptophan:2-oxoglutarate aminotransferase (EC 2.6.1.1, 2.6.1.57, 2.6.1.27), encoded by CP036523_1_1807 or CP036523_1_2234. KEGG R00684; MetaNetX MNXR104947.
- 2-Oxoglutarate + L-Phenylalanine <-> L-Glutamate + Phenylpyruvate in the cytosol. L-Phenylalanine:2-oxoglutarate aminotransferase (EC 2.6.1.1, 2.6.1.57, 2.6.1.27), encoded by CP036523_1_1807 or CP036523_1_2234. MetaNetX MNXR102631.
- 2-Oxoglutarate + L-Tyrosine <-> L-Glutamate + p-hydroxyphenylpyruvate in the cytosol. L-Tyrosine:2-oxoglutarate aminotransferase (EC 2.6.1.1, 2.6.1.57, 2.6.1.27), encoded by CP036523_1_1807 or CP036523_1_2234. KEGG R00734; MetaNetX MNXR105000.
- 2-Oxoglutarate + L-Cysteine <-> L-Glutamate + Mercaptopyruvate in the cytosol. L-Cysteine:2-oxoglutarate aminotransferase (EC 2.6.1.1, 2.6.1.57, 2.6.1.27), encoded by CP036523_1_1807 or CP036523_1_2234. KEGG R00895, R00896; MetaNetX MNXR96990.
- 2-Oxoglutarate + L-Cysteate <-> L-Glutamate + 3-Sulfopyruvate in the cytosol. L-Cysteate:2-oxoglutarate aminotransferase (EC 2.6.1.1, 2.6.1.57, 2.6.1.27), encoded by CP036523_1_1807 or CP036523_1_2234. KEGG R02433; MetaNetX MNXR95161.
- 2-Oxoglutarate + 3-Sulfinoalanine <-> L-Glutamate + 3-Sulfinopyruvate in the cytosol. 3-Sulfino-L-alanine:2-oxoglutarate aminotransferase (EC 2.6.1.1, 2.6.1.57, 2.6.1.27), encoded by CP036523_1_1807 or CP036523_1_2234. KEGG R02619; MetaNetX MNXR107620.
- 2-Oxoglutarate + 5-Hydroxy-L-tryptophan <-> L-Glutamate + 5-Hydroxyindolepyruvate in the cytosol. 5-Hydroxy-L-tryptophan:2-oxoglutarate aminotransferase (EC 2.6.1.1, 2.6.1.57, 2.6.1.27), encoded by CP036523_1_1807 or CP036523_1_2234. MetaNetX MNXR107675.
- 2-Oxoglutarate + (2S,4R)-2-amino-4-hydroxypentanedioate <-> L-Glutamate + (2R)-2-hydroxy-4-oxopentanedioate in the cytosol. L-erythro-4-Hydroxyglutamate:2-oxoglutarate aminotransferase (EC 2.6.1.1, 2.6.1.57, 2.6.1.27), encoded by CP036523_1_1807 or CP036523_1_2234.
- Oxaloacetate + Pretyrosine <-> L-Aspartate + Prephenate in the cytosol. L-arogenate:2-oxoglutarate aminotransferase (EC 2.6.1.1, 2.6.1.57, 2.6.1.27), encoded by CP036523_1_1807 or CP036523_1_2234. KEGG R01731; MetaNetX MNXR107146.

Subsystem: L-tyrosine degradation I